One subsystem of Lactobacillus equi DSM 15833 = JCM 10991 (Tjmoutinho/Lactobacillus), a genome-scale metabolic model of Ligilactobacillus equi DSM 15833 = JCM 10991: 46 reactions and 36 genes.
The model file names no subsystems; reactions are grouped by the subsystem or pathway that their identifiers have in BiGG, VMH, KEGG or MetaCyc, so a group may be only a fragment of its pathway.

1. ATP phosphohydrolase (protein-secreting), EC 3.6.1.15, 3.6.1.3, 3.6.1.5
   H2O + ATP => ADP + Phosphate + H+  (cytosol)
   Genes: 1423740_._3_._peg_._1012 or 1423740_._3_._peg_._151

2. guanosine-3',5'-bis(diphosphate) 3'-diphosphohydrolase, EC 3.1.7.2
   H2O + Guanosine 3',5'-bis(diphosphate) => PPi + GDP  (cytosol)
   Genes: 1423740_._3_._peg_._1868

3. ATP:AMP phosphotransferase, EC 2.7.4.3
   ATP + AMP + H+ <=> 2 ADP  (cytosol)
   Genes: 1423740_._3_._peg_._1665

4. 2'-Deoxyguanosine 5'-triphosphate:oxydized-thioredoxin 2'-oxidoreductase, EC 1.17.4.2
   GTP + trdrd => H2O + dGTP + trdox  (cytosol)
   Genes: 1423740_._3_._peg_._2226

5. ATP:dGDP phosphotransferase, EC 2.7.4.6
   ATP + dGDP <=> ADP + dGTP  (cytosol)
   Genes: 1423740_._3_._peg_._2246

6. ATP:deoxyguanosine 5'-phosphotransferase, EC 2.7.1.113
   ATP + Deoxyguanosine <=> ADP + H+ + dGMP  (cytosol)
   Genes: ((1423740_._3_._peg_._1047 or 1423740_._3_._peg_._1069) and (1423740_._3_._peg_._1047 or 1423740_._3_._peg_._1069)) or (1423740_._3_._peg_._1047 or 1423740_._3_._peg_._1069)

7. ATP:(d)GMP phosphotransferase, EC 2.7.4.12, 2.7.4.8
   ATP + H+ + dGMP <=> ADP + dGDP  (cytosol)
   Genes: 1423740_._3_._peg_._1279 or 1423740_._3_._peg_._1279

8. Adenosine ribohydrolase, EC 3.2.2.1, 3.2.2.7, 3.2.2.8
   H2O + Adenosine <=> D-Ribose + Adenine  (cytosol)
   Genes: 1423740_._3_._peg_._1450

9. Xanthosine ribohydrolase, EC 3.2.2.1, 3.2.2.8
   H2O + Xanthosine <=> D-Ribose + XAN  (cytosol)
   Genes: 1423740_._3_._peg_._1450

10. Inosine ribohydrolase, EC 3.2.2.1, 3.2.2.2, 3.2.2.8
   H2O + Inosine <=> D-Ribose + HYXN  (cytosol)
   Genes: 1423740_._3_._peg_._1450

11. Guanosine ribohydrolase, EC 3.2.2.1, 3.2.2.8
   H2O + Guanosine <=> D-Ribose + Guanine  (cytosol)
   Genes: 1423740_._3_._peg_._1450

12. GMP:diphosphate 5-phospho-alpha-D-ribosyltransferase, EC 2.4.2.22, 2.4.2.7, 2.4.2.8
   PRPP + Guanine => PPi + H+ + GMP  (cytosol)
   Genes: 1423740_._3_._peg_._160

13. inosine-5'-phosphate:NADP+ oxidoreductase (aminating), EC 1.6.6.8, 1.7.1.7
   NADPH + 2 H+ + GMP => NADP + NH3 + IMP  (cytosol)
   Genes: 1423740_._3_._peg_._1293

14. IMP:L-aspartate ligase (GDP-forming), EC 6.3.4.4
   GTP + L-Aspartate + IMP => Phosphate + GDP + 2 H+ + Adenylosuccinate  (cytosol)
   Genes: 1423740_._3_._peg_._522

15. N6-(1,2-dicarboxyethyl)AMP AMP-lyase (fumarate-forming), EC 4.3.2.2
   Adenylosuccinate <=> AMP + Fumarate  (cytosol)
   Genes: 1423740_._3_._peg_._1044 or 1423740_._3_._peg_._1044

16. 1-(5'-Phosphoribosyl)-5-amino-4-(N-succinocarboxamide)-imidazole AMP-lyase, EC 4.3.2.2
   SAICAR <=> H+ + Fumarate + AICAR  (cytosol)
   Genes: 1423740_._3_._peg_._1044 or 1423740_._3_._peg_._1044

17. 10-Formyltetrahydrofolate:5'-phosphoribosyl-5-amino-4-imidazolecarboxamide formyltransferase, EC 2.1.2.3
   10-Formyltetrahydrofolate + AICAR <=> Tetrahydrofolate + FAICAR  (cytosol)
   Genes: 1423740_._3_._peg_._1036 and 1423740_._3_._peg_._1036

18. 10-Formyltetrahydrofolate:5'-phosphoribosylglycinamide formyltransferase, EC 2.1.2.2
   10-Formyltetrahydrofolate + GAR <=> H+ + Tetrahydrofolate + N-Formyl-GAR  (cytosol)
   Genes: 1423740_._3_._peg_._1037 or 1423740_._3_._peg_._1037

19. 5'-Phosphoribosylformylglycinamide:L-glutamine amido-ligase (ADP-forming), EC 6.3.5.3
   H2O + ATP + L-Glutamine + N-Formyl-GAR => ADP + Phosphate + L-Glutamate + H+ + 5'-Phosphoribosylformylglycinamidine  (cytosol)
   Genes: 1423740_._3_._peg_._1040 and 1423740_._3_._peg_._1041 and 1423740_._3_._peg_._1042

20. 2-(Formamido)-N1-(5-phosphoribosyl)acetamidine cyclo-ligase (ADP-forming), EC 6.3.3.1
   ATP + 5'-Phosphoribosylformylglycinamidine <=> ADP + Phosphate + H+ + AIR  (cytosol)
   Genes: 1423740_._3_._peg_._1038 or 1423740_._3_._peg_._1038

21. IMP 1,2-hydrolase (decyclizing), EC 2.1.2.3, 3.5.4.10
   H2O + IMP <=> FAICAR  (cytosol)
   Genes: 1423740_._3_._peg_._1036 and 1423740_._3_._peg_._1036

22. IMP:NAD+ oxidoreductase, EC 1.1.1.205
   H2O + NAD + IMP <=> NADH + H+ + XMP  (cytosol)
   Genes: 1423740_._3_._peg_._1550

23. Xanthosine-5'-phosphate:ammonia ligase (AMP-forming), EC 6.3.4.1, 6.3.5.2
   ATP + NH3 + XMP => PPi + AMP + 3 H+ + GMP  (cytosol)

24. ATP:GMP phosphotransferase, EC 2.7.4.8
   ATP + H+ + GMP <=> ADP + GDP  (cytosol)
   Genes: 1423740_._3_._peg_._1279 or 1423740_._3_._peg_._1279

25. IMP:diphosphate phospho-D-ribosyltransferase, EC 2.4.2.8
   PRPP + HYXN => PPi + H+ + IMP  (cytosol)
   Genes: 1423740_._3_._peg_._160

26. XMP:pyrophosphate phosphoribosyltransferase, EC 2.4.2.22, 2.4.2.8
   PRPP + XAN => PPi + H+ + XMP  (cytosol)
   Genes: 1423740_._3_._peg_._160 or 1423740_._3_._peg_._349

27. rxn01543, EC 3.5.2.-
   H2O + XAN <=> H+ + 5-Ureido-4-imidazole carboxylate  (cytosol)
   Genes: 1423740_._3_._peg_._89

28. Adenine aminohydrolase, EC 3.5.4.2
   H2O + H+ + Adenine => NH3 + HYXN  (cytosol)
   Genes: 1423740_._3_._peg_._1977

29. AMP:diphosphate phospho-D-ribosyltransferase, EC 2.4.2.7, 2.4.2.8
   PRPP + Adenine => PPi + AMP + H+  (cytosol)
   Genes: 1423740_._3_._peg_._655

30. 5-phosphoribosylamine:diphosphate phospho-alpha-D-ribosyltransferase (glutamate-amidating), EC 2.4.2.14
   H2O + L-Glutamine + PRPP => PPi + L-Glutamate + H+ + 5-Phosphoribosylamine  (cytosol)
   Genes: 1423740_._3_._peg_._1039

31. 5-Phospho-D-ribosylamine:glycine ligase (ADP-forming), EC 6.3.4.13
   ATP + Glycine + 5-Phosphoribosylamine => ADP + Phosphate + H+ + GAR  (cytosol)
   Genes: 1423740_._3_._peg_._1035

32. ATP:GDP phosphotransferase, EC 2.7.4.6
   ATP + GDP <=> ADP + GTP  (cytosol)
   Genes: 1423740_._3_._peg_._2246

33. 1-(5-Phosphoribosyl)-5-amino-4-carboxyimidazole:L-aspartate ligase (ADP-forming), EC 6.3.2.6
   ATP + L-Aspartate + 5'-Phosphoribosyl-4-carboxy-5-aminoimidazole => ADP + Phosphate + H+ + SAICAR  (cytosol)
   Genes: 1423740_._3_._peg_._1043 or 1423740_._3_._peg_._1038

34. ATP:IDP phosphotransferase, EC 2.7.4.6
   ATP + IDP <=> ADP + ITP  (cytosol)
   Genes: 1423740_._3_._peg_._2246

35. ADPribose ribophosphohydrolase, EC 3.6.1.-, 3.6.1.13, 3.6.1.21
   H2O + ADPribose => AMP + 2 H+ + ribose-5-phosphate  (cytosol)
   Genes: 1423740_._3_._peg_._680

36. ATP:deoxyadenosine 5'-phosphotransferase, EC 2.7.1.76
   ATP + Deoxyadenosine <=> ADP + H+ + dAMP  (cytosol)
   Genes: (1423740_._3_._peg_._1047 or 1423740_._3_._peg_._1069) and (1423740_._3_._peg_._1047 or 1423740_._3_._peg_._1069)

37. ATP:dAMP phosphotransferase, EC 2.7.4.11, 2.7.4.3
   ATP + H+ + dAMP <=> ADP + dADP  (cytosol)
   Genes: 1423740_._3_._peg_._1665

38. ATP:dADP phosphotransferase, EC 2.7.4.6
   ATP + dADP <=> ADP + dATP  (cytosol)
   Genes: 1423740_._3_._peg_._2246

39. 2'-Deoxyadenosine 5'-diphosphate:oxidized-thioredoxin 2'-oxidoreductase, EC 1.17.4.1
   ADP + trdrd => H2O + dADP + trdox  (cytosol)
   Genes: 1423740_._3_._peg_._1741 and 1423740_._3_._peg_._1742 and 1423740_._3_._peg_._1743

40. ATP:GTP 3'-diphosphotransferase, EC 2.7.6.5
   ATP + GTP <=> AMP + 2 H+ + Guanosine 5'-triphosphate,3'-diphosphate  (cytosol)
   Genes: 1423740_._3_._peg_._1868 or (1423740_._3_._peg_._1301 or 1423740_._3_._peg_._1375)

41. ATP:adenosine 5'-phosphotransferase, EC 2.7.1.20, 2.7.1.74
   ATP + Adenosine <=> ADP + AMP + H+  (cytosol)
   Genes: 1423740_._3_._peg_._1022

42. 2'-Deoxyguanosine 5'-diphosphate:oxidized-thioredoxin 2'-oxidoreductase, EC 1.17.4.1
   GDP + trdrd => H2O + dGDP + trdox  (cytosol)
   Genes: 1423740_._3_._peg_._1741 and 1423740_._3_._peg_._1742 and 1423740_._3_._peg_._1743

43. 5-Hydroxyisourate amidohydrolase, EC 3.5.2.17
   H2O + 5-Hydroxyisourate => H+ + 5-Hydroxy-2-oxo-4-ureido-2,5-dihydro-1H-imidazole-5-carboxylate  (cytosol)
   Genes: 1423740_._3_._peg_._1393

44. rxn04457
   5-Hydroxy-2-oxo-4-ureido-2,5-dihydro-1H-imidazole-5-carboxylate => CO2 + (R)-Allantoin  (cytosol)

45. 2'-Deoxyadenosine 5'-triphosphate:oxydized-thioredoxin 2'-oxidoreductase, EC 1.17.4.2
   ATP + trdrd => H2O + dATP + trdox  (cytosol)
   Genes: 1423740_._3_._peg_._2226

46. rxn02827, EC 3.5.2.-
   Formiminoglycine <=> H2O + H+ + Imidazolone  (cytosol)
   Genes: 1423740_._3_._peg_._89

Subsystem: Purine metabolism